One subsystem of AGORA2 Bacteroides sp 4 1 36, a genome-scale metabolic model of Bacteroides sp 4 1 36, version 2.01: 14 reactions and 31 genes.

reaction | equation | compartment | EC | gene rule | PMID
Hexosaminidase | N,N-diacetylchitobiose + H2O <=> 2 N-acetyl-D-glucosamine | cytosol | 3.2.1.52 | 457393.3.peg.1837 or 457393.3.peg.2096 or (457393.3.peg.268 and 457393.3.peg.3266) or 457393.3.peg.3003 or 457393.3.peg.894 | -
N-Acetylglucosamine 2-Epimerase | N-acetyl-D-glucosamine <=> N-acetyl-D-mannosamine | cytosol | 5.1.3.8 | 457393.3.peg.1019 or 457393.3.peg.477 or 457393.3.peg.485 or 457393.3.peg.936 | -
N-acetylneuraminate synthase | N-acetyl-D-mannosamine + H2O + Phosphoenolpyruvate => N-acetylneuraminate + phosphate | cytosol | 2.5.1.56, 4.1.3.19 | 457393.3.peg.1486 | -
CMP Sialic Acid Synthase | N-acetylneuraminate + CTP => CMP-N-acetyl-beta-neuraminate(2-) + Diphosphate | cytosol | 2.7.7.43 | 457393.3.peg.1480 and 457393.3.peg.1481 | -
UDP-N-acetyl-D-glucosamine 2-epimerase (Hydrolysis) | H2O + UDP-N-acetyl-alpha-D-glucosamine(2-) <=> N-acetyl-D-mannosamine + H+ + UDP | cytosol | 3.2.1.183, 5.1.3.14, 5.1.3.7 | 457393.3.peg.1193 or 457393.3.peg.1388 or 457393.3.peg.2870 or 457393.3.peg.2921 | -
UDP-N-Acetylglucosamine Diphosphorylase | N-Acetyl-D-glucosamine 1-phosphate + H+ + UTP => Diphosphate + UDP-N-acetyl-alpha-D-glucosamine(2-) | cytosol | 2.7.7.23 | - | -
UDP-N-acetylglucosamine 2-epimerase | UDP-N-acetyl-alpha-D-glucosamine(2-) <=> UDP-N-acetyl-D-mannosamine | cytosol | 5.1.3.14 | 457393.3.peg.1193 or 457393.3.peg.1388 or 457393.3.peg.2870 or 457393.3.peg.2921 | -
beta-1,4-N-acetylmannosaminyltransferase | UDP-N-acetyl-D-mannosamine + Undecaprenyl diphospho N-acetyl-glucosamine <=> N-Acetyl-beta-D-mannosaminyl-1,4-N-acetyl-D- glucosaminyldiphosphoundecaprenol + H+ + UDP | cytosol | 2.4.1.187 | 457393.3.peg.1044 | -
UDP-N-Acetylglucosamine 4-Epimerase | UDP-N-acetyl-alpha-D-glucosamine(2-) <=> UDP-N-acetyl-D-galactosamine(2-) | cytosol | 5.1.3.7 | 457393.3.peg.1065 or 457393.3.peg.1197 or 457393.3.peg.1212 or 457393.3.peg.1368 | -
UDP-N-acetylglucosamine acyltransferase | (R)-3-Hydroxytetradecanoyl-[acyl-carrier protein] + UDP-N-acetyl-alpha-D-glucosamine(2-) <=> acyl carrier protein + UDP-3-O-(3-hydroxytetradecanoyl)-N-acetylglucosamine | cytosol | 2.3.1.129 | 457393.3.peg.123 or 457393.3.peg.3311 | -
UDP-N-acetylglucosamine 1-carboxyvinyltransferase (EC 2.5.1.7) | Phosphoenolpyruvate + UDP-N-acetyl-alpha-D-glucosamine(2-) <=> phosphate + UDP-N-acetyl-3-O-(1-carboxyvinyl)-D-glucosamine | cytosol | 2.5.1.7 | 457393.3.peg.2992 | -
UDPgalactopyranose mutase | UDP-D-galactose(2-) => UDP-D-galacto-1,4-furanose | cytosol | 5.4.99.9 | 457393.3.peg.1356 | -
Glucosamine-6-Phosphate Deaminase | D-Glucosamine 6-phosphate + H2O => D-Fructose 6-phosphate + Ammonium | cytosol | 3.5.99.6 | 457393.3.peg.1614 or 457393.3.peg.2968 or 457393.3.peg.3374 | -
Glutamine-Fructose-6-Phosphate Transaminase | D-Fructose 6-phosphate + L-glutamine => D-Glucosamine 6-phosphate + L-glutamate | cytosol | 2.6.1.16 | 457393.3.2794.peg or 457393.3.2805.peg | -

Genes: 457393.3.peg.1019, 457393.3.peg.477, 457393.3.peg.485, 457393.3.peg.936, 457393.3.peg.1486, 457393.3.peg.1837, 457393.3.peg.2096, 457393.3.peg.268, 457393.3.peg.3266, 457393.3.peg.3003, 457393.3.peg.894, 457393.3.peg.1480, 457393.3.peg.1481, 457393.3.peg.1614, 457393.3.peg.2968, 457393.3.peg.3374, 457393.3.2794.peg, 457393.3.2805.peg, 457393.3.peg.1044, 457393.3.peg.1193, 457393.3.peg.1388, 457393.3.peg.2870, 457393.3.peg.2921, 457393.3.peg.1065, 457393.3.peg.1197, 457393.3.peg.1212, 457393.3.peg.1368, 457393.3.peg.123, 457393.3.peg.3311, 457393.3.peg.2992, 457393.3.peg.1356

Subsystem: Aminosugar metabolism